# Metabolic pathways - Anaerostipes hadrus (part 2 of 5)
KEGG pathway bprl01100
Organism: Anaerostipes hadrus (Prokaryotes > Bacteria > Clostridia > Anaerostipes)
The steps and any description are KEGG's general ones. This genome's genes are matched to them by orthology.

[Pantothenate biosynthesis, valine/L-aspartate => pantothenate (module M00119, complete in this genome)]
1) L-Valine <=> 3-Methyl-2-oxobutanoic acid. Reaction R01214 (CL2_08340), as in step 5 of module M00019.
2) 3-Methyl-2-oxobutanoic acid <=> 2-Dehydropantoate. 5,10-Methylenetetrahydrofolate + 3-Methyl-2-oxobutanoic acid + H2O <=> Tetrahydrofolate + 2-Dehydropantoate (R01226, EC 2.1.2.11). Catalysed by 3-methyl-2-oxobutanoate hydroxymethyltransferase: CL2_23360.
3) 2-Dehydropantoate <=> (R)-Pantoate. (R)-Pantoate + NADP+ <=> 2-Dehydropantoate + NADPH + H+ (R02472, EC 1.1.1.169). Catalysed by 2-dehydropantoate 2-reductase: CL2_04490.
4) New starting compound: L-Aspartate <=> beta-Alanine. L-Aspartate <=> beta-Alanine + CO2 (R00489, EC 4.1.1.11). Catalysed by aspartate 1-decarboxylase: CL2_23380.
5) (R)-Pantoate + beta-Alanine <=> Pantothenate. ATP + (R)-Pantoate + beta-Alanine <=> AMP + Diphosphate + Pantothenate (R02473, EC 6.3.2.1). Catalysed by pantoate--beta-alanine ligase: CL2_23370.

[Pentose phosphate pathway, non-oxidative phase, fructose-6P => ribose-5P (module M00007, complete in this genome)]
1) D-Fructose 6-phosphate + D-Glyceraldehyde 3-phosphate <=> D-Erythrose 4-phosphate + D-Xylulose 5-phosphate (R01067, EC 2.2.1.1). Catalysed by transketolase: CL2_23280, CL2_23290, CL2_24570.
2) D-Erythrose 4-phosphate + D-Fructose 6-phosphate <=> Sedoheptulose 7-phosphate + D-Glyceraldehyde 3-phosphate. Sedoheptulose 7-phosphate + D-Glyceraldehyde 3-phosphate <=> D-Erythrose 4-phosphate + D-Fructose 6-phosphate (R08575, EC 2.2.1.2). Catalysed by transaldolase: CL2_24550.
3) Sedoheptulose 7-phosphate + D-Glyceraldehyde 3-phosphate <=> D-Ribose 5-phosphate + D-Xylulose 5-phosphate (R01641, EC 2.2.1.1). Catalysed by transketolase: CL2_23280, CL2_23290, CL2_24570.
4) D-Xylulose 5-phosphate <=> D-Ribulose 5-phosphate. D-Ribulose 5-phosphate <=> D-Xylulose 5-phosphate (R01529, EC 5.1.3.1). Catalysed by ribulose-phosphate 3-epimerase: CL2_05600, CL2_16750.
5) D-Ribulose 5-phosphate <=> D-Ribose 5-phosphate. D-Ribose 5-phosphate <=> D-Ribulose 5-phosphate (R01056, EC 5.3.1.6). Catalysed by ribose 5-phosphate isomerase B: CL2_01600, CL2_02550, CL2_22070.

[Coenzyme A biosynthesis, pantothenate => CoA (module M00120, complete in this genome)]
1) Pantothenate <=> D-4'-Phosphopantothenate. ATP + Pantothenate <=> ADP + D-4'-Phosphopantothenate (R03018, EC 2.7.1.33). Catalysed by type III pantothenate kinase: CL2_21110.
2) D-4'-Phosphopantothenate <=> (R)-4'-Phosphopantothenoyl-L-cysteine. CTP + D-4'-Phosphopantothenate + L-Cysteine <=> CMP + Diphosphate + (R)-4'-Phosphopantothenoyl-L-cysteine (R04231, EC 6.3.2.5). Catalysed by phosphopantothenoylcysteine decarboxylase / phosphopantothenate---cysteine ligase: CL2_23390.
3) (R)-4'-Phosphopantothenoyl-L-cysteine <=> Pantetheine 4'-phosphate. (R)-4'-Phosphopantothenoyl-L-cysteine <=> Pantetheine 4'-phosphate + CO2 (R03269, EC 4.1.1.36). Catalysed by phosphopantothenoylcysteine decarboxylase / phosphopantothenate---cysteine ligase: CL2_23390.
4) Pantetheine 4'-phosphate <=> Dephospho-CoA. ATP + Pantetheine 4'-phosphate <=> Diphosphate + Dephospho-CoA (R03035, EC 2.7.7.3). Catalysed by pantetheine-phosphate adenylyltransferase: CL2_07990.
5) Dephospho-CoA <=> CoA. ATP + Dephospho-CoA <=> ADP + CoA (R00130, EC 2.7.1.24). Catalysed by dephospho-CoA kinase: CL2_31100.

[Galactose degradation, Leloir pathway, galactose => alpha-D-glucose-1P (module M00632, complete in this genome)]
1) D-Galactose <=> alpha-D-Galactose (R10619, EC 5.1.3.3). Catalysed by aldose 1-epimerase: CL2_09410, CL2_09530, CL2_19960.
2) alpha-D-Galactose <=> alpha-D-Galactose 1-phosphate. ATP + alpha-D-Galactose <=> ADP + alpha-D-Galactose 1-phosphate (R01092, EC 2.7.1.6). Catalysed by galactokinase: CL2_09520.
3) alpha-D-Galactose 1-phosphate + UDP-glucose <=> UDP-alpha-D-galactose + D-Glucose 1-phosphate. UDP-glucose + alpha-D-Galactose 1-phosphate <=> D-Glucose 1-phosphate + UDP-alpha-D-galactose (R00955, EC 2.7.7.12). Catalysed by UDPglucose--hexose-1-phosphate uridylyltransferase: CL2_09540.
4) UDP-alpha-D-galactose <=> UDP-glucose. UDP-glucose <=> UDP-alpha-D-galactose (R00291, EC 5.1.3.2). Catalysed by UDP-glucose 4-epimerase: CL2_09550, CL2_24070.

[Leucine biosynthesis, 2-oxoisovalerate => 2-oxoisocaproate (module M00432, complete in this genome)]
1) 3-Methyl-2-oxobutanoic acid + Acetyl-CoA <=> alpha-Isopropylmalate. alpha-Isopropylmalate + CoA <=> Acetyl-CoA + 3-Methyl-2-oxobutanoic acid + H2O (R01213, EC 2.3.3.13). Catalysed by 2-isopropylmalate synthase: CL2_17310.
2) alpha-Isopropylmalate => (2R,3S)-3-Isopropylmalate. alpha-Isopropylmalate <=> 2-Isopropylmaleate + H2O (R03968, EC 4.2.1.33). Catalysed by 3-isopropylmalate/(R)-2-methylmalate dehydratase large subunit: CL2_16820, CL2_16840; 3-isopropylmalate/(R)-2-methylmalate dehydratase small subunit: CL2_16810, CL2_16830. Then: (2R,3S)-3-Isopropylmalate <=> 2-Isopropylmaleate + H2O (R04001, EC 4.2.1.33). Catalysed by 3-isopropylmalate/(R)-2-methylmalate dehydratase large subunit: CL2_16820, CL2_16840; 3-isopropylmalate/(R)-2-methylmalate dehydratase small subunit: CL2_16810, CL2_16830.
3) (2R,3S)-3-Isopropylmalate <=> 4-Methyl-2-oxopentanoate. (2R,3S)-3-Isopropylmalate + NAD+ <=> (2S)-2-Isopropyl-3-oxosuccinate + NADH + H+ (R04426, EC 1.1.1.85). Catalysed by 3-isopropylmalate dehydrogenase: CL2_11000. Then: 4-Methyl-2-oxopentanoate + CO2 <=> (2S)-2-Isopropyl-3-oxosuccinate (R01652). Non-enzymatic.

[Fatty acid biosynthesis, initiation (module M00082, complete in this genome)]
1) Acetyl-CoA <=> Malonyl-CoA. ATP + Acetyl-CoA + HCO3- <=> ADP + Orthophosphate + Malonyl-CoA (R00742, EC 6.4.1.2). Catalysed by acetyl-CoA carboxylase, biotin carboxylase subunit: CL2_05940, CL2_28560; acetyl-CoA carboxylase carboxyl transferase subunit alpha: CL2_05960; acetyl-CoA carboxylase carboxyl transferase subunit beta: CL2_05950; acetyl-CoA carboxylase biotin carboxyl carrier protein: CL2_05920.
2) Malonyl-CoA <=> Malonyl-[acyl-carrier protein]. Malonyl-CoA + Acyl-carrier protein <=> CoA + Malonyl-[acyl-carrier protein] (R01626, EC 2.3.1.39). Catalysed by [acyl-carrier-protein] S-malonyltransferase: CL2_05890.
3) From the substrate of step 1: Acetyl-CoA <=> Acetyl-[acyl-carrier protein]. Reaction R01624. No gene is listed for this step.
4) Acetyl-[acyl-carrier protein] + Malonyl-[acyl-carrier protein] <=> Acetoacetyl-[acp]. Reaction R04355 (CL2_05910), as in step 1 of module M00083.
- Alternative to steps 3-4: Acetyl-CoA + Malonyl-[acyl-carrier protein] <=> Acetoacetyl-[acp]. Acetyl-CoA + Malonyl-[acyl-carrier protein] <=> Acetoacetyl-[acp] + CoA + CO2 (R10707, EC 2.3.1.180). Catalysed by 3-oxoacyl-[acyl-carrier-protein] synthase III: CL2_30500.

[dTDP-L-Rha biosynthesis, Glc-1P => dTDP-L-Rha (module M00793, complete in this genome)]
1) D-Glucose 1-phosphate <=> dTDP-glucose. dTTP + D-Glucose 1-phosphate <=> Diphosphate + dTDP-glucose (R02328, EC 2.7.7.24). Catalysed by glucose-1-phosphate thymidylyltransferase: CL2_16910.
2) dTDP-glucose <=> dTDP-4-oxo-6-deoxy-D-glucose. dTDP-glucose <=> dTDP-4-oxo-6-deoxy-D-glucose + H2O (R06513, EC 4.2.1.46). Catalysed by dTDP-glucose 4,6-dehydratase: CL2_16920.
3) dTDP-4-oxo-6-deoxy-D-glucose <=> dTDP-4-dehydro-beta-L-rhamnose (R06514, EC 5.1.3.13). Catalysed by dTDP-4-dehydrorhamnose 3,5-epimerase: CL2_16900.
4) dTDP-4-dehydro-beta-L-rhamnose <=> dTDP-L-rhamnose. dTDP-L-rhamnose + NADP+ <=> dTDP-4-dehydro-beta-L-rhamnose + NADPH + H+ (R02777, EC 1.1.1.133). Catalysed by dTDP-4-dehydrorhamnose reductase: CL2_16890.

[Thiamine salvage pathway, HMP/HET => TMP (module M00899, complete in this genome)]
1) 5-(2-Hydroxyethyl)-4-methylthiazole <=> 4-Methyl-5-(2-phosphooxyethyl)thiazole. ATP + 5-(2-Hydroxyethyl)-4-methylthiazole <=> ADP + 4-Methyl-5-(2-phosphooxyethyl)thiazole (R04448, EC 2.7.1.50). Catalysed by hydroxyethylthiazole kinase: CL2_10750.
2) New starting compound: 4-Amino-5-hydroxymethyl-2-methylpyrimidine <=> 4-Amino-2-methyl-5-(phosphooxymethyl)pyrimidine. ATP + 4-Amino-5-hydroxymethyl-2-methylpyrimidine <=> ADP + 4-Amino-2-methyl-5-(phosphooxymethyl)pyrimidine (R03471, EC 2.7.1.49). Catalysed by hydroxymethylpyrimidine/phosphomethylpyrimidine kinase: CL2_13270.
3) 4-Amino-2-methyl-5-(phosphooxymethyl)pyrimidine <=> 4-Amino-5-hydroxymethyl-2-methylpyrimidine diphosphate. ATP + 4-Amino-2-methyl-5-(phosphooxymethyl)pyrimidine <=> ADP + 4-Amino-5-hydroxymethyl-2-methylpyrimidine diphosphate (R04509, EC 2.7.4.7). Catalysed by hydroxymethylpyrimidine/phosphomethylpyrimidine kinase: CL2_13270.
4) 4-Amino-5-hydroxymethyl-2-methylpyrimidine diphosphate + 4-Methyl-5-(2-phosphooxyethyl)thiazole <=> Thiamin monophosphate. 4-Amino-5-hydroxymethyl-2-methylpyrimidine diphosphate + 4-Methyl-5-(2-phosphooxyethyl)thiazole <=> Diphosphate + Thiamin monophosphate (R03223, EC 2.5.1.3). Catalysed by thiamine-phosphate pyrophosphorylase: CL2_10760.

[Proline biosynthesis, glutamate => proline (module M00015, complete in this genome)]
1) L-Glutamate <=> L-Glutamyl 5-phosphate. ATP + L-Glutamate <=> ADP + L-Glutamyl 5-phosphate (R00239, EC 2.7.2.11). Catalysed by glutamate 5-kinase: CL2_12260.
2) L-Glutamyl 5-phosphate <=> L-Glutamate 5-semialdehyde. L-Glutamate 5-semialdehyde + Orthophosphate + NADP+ <=> L-Glutamyl 5-phosphate + NADPH + H+ (R03313, EC 1.2.1.41). Catalysed by glutamate-5-semialdehyde dehydrogenase: CL2_12280.
3) L-Glutamate 5-semialdehyde <=> (S)-1-Pyrroline-5-carboxylate. L-Glutamate 5-semialdehyde <=> (S)-1-Pyrroline-5-carboxylate + H2O (R03314). Non-enzymatic.
4) (S)-1-Pyrroline-5-carboxylate <=> L-Proline. L-Proline + NADP+ <=> (S)-1-Pyrroline-5-carboxylate + NADPH + H+ (R01251, EC 1.5.1.2). Catalysed by pyrroline-5-carboxylate reductase: CL2_07510.

[Phosphatidylethanolamine (PE) biosynthesis, PA => PS => PE (module M00093, complete in this genome)]
1) Phosphatidate <=> CDP-diacylglycerol. CTP + Phosphatidate <=> Diphosphate + CDP-diacylglycerol (R01799, EC 2.7.7.41). Catalysed by phosphatidate cytidylyltransferase: CL2_02890.
2) CDP-diacylglycerol <=> Phosphatidylserine. CDP-diacylglycerol + L-Serine <=> CMP + Phosphatidylserine (R01800, EC 2.7.8.8). Catalysed by CDP-diacylglycerol---serine O-phosphatidyltransferase: CL2_08910.
3) Phosphatidylserine <=> Phosphatidylethanolamine. Phosphatidylserine <=> Phosphatidylethanolamine + CO2 (R02055, EC 4.1.1.65). Catalysed by phosphatidylserine decarboxylase: CL2_08920.

[Arginine biosynthesis, ornithine => arginine (module M00844, complete in this genome)]
1) Carbamoyl phosphate + L-Ornithine <=> L-Citrulline. Carbamoyl phosphate + L-Ornithine <=> Orthophosphate + L-Citrulline (R01398, EC 2.1.3.3). Catalysed by ornithine carbamoyltransferase: CL2_21080.
2) L-Citrulline + L-Aspartate <=> N-(L-Arginino)succinate. ATP + L-Citrulline + L-Aspartate <=> AMP + Diphosphate + N-(L-Arginino)succinate (R01954, EC 6.3.4.5). Catalysed by argininosuccinate synthase: CL2_03950.
3) N-(L-Arginino)succinate <=> L-Arginine + Fumarate. N-(L-Arginino)succinate <=> Fumarate + L-Arginine (R01086, EC 4.3.2.1). Catalysed by argininosuccinate lyase: CL2_04000.

[Glycogen biosynthesis, glucose-1P => glycogen/starch (module M00854, complete in this genome)]
1) D-Glucose 1-phosphate <=> UDP-glucose. Reaction R00289. No gene is listed for this step.
2) UDP-glucose <=> Amylose. Reaction R00292. No gene is listed for this step.
3) From the substrate of step 1: D-Glucose 1-phosphate <=> ADP-glucose. ATP + D-Glucose 1-phosphate <=> Diphosphate + ADP-glucose (R00948, EC 2.7.7.27). Catalysed by glucose-1-phosphate adenylyltransferase: CL2_07840, CL2_07850.
4) ADP-glucose <=> Amylose. ADP-glucose + Amylose <=> ADP + Amylose (R02421, EC 2.4.1.21). Catalysed by starch synthase: CL2_07830, CL2_30230.
5) Amylose <=> Starch (R02110, EC 2.4.1.18). Catalysed by 1,4-alpha-glucan branching enzyme: CL2_06830, CL2_07860.

[Cysteine biosynthesis, serine => cysteine (module M00021, complete in this genome)]
1) L-Serine <=> O-Acetyl-L-serine. L-Serine + Acetyl-CoA <=> O-Acetyl-L-serine + CoA (R00586, EC 2.3.1.30). Catalysed by serine O-acetyltransferase: CL2_17370, CL2_25480.
2) O-Acetyl-L-serine + Hydrogen sulfide <=> L-Cysteine. O-Acetyl-L-serine + Hydrogen sulfide <=> L-Cysteine + Acetate (R00897, EC 2.5.1.47). Catalysed by cysteine synthase: CL2_19850, CL2_31080.

[Phosphate acetyltransferase-acetate kinase pathway, acetyl-CoA => acetate (module M00579, complete in this genome)]
1) Acetyl-CoA <=> Acetyl phosphate. Acetyl-CoA + Orthophosphate <=> CoA + Acetyl phosphate (R00230, EC 2.3.1.8). Catalysed by phosphate acetyltransferase: CL2_07950.
2) Acetyl phosphate <=> Acetate. ATP + Acetate <=> ADP + Acetyl phosphate (R00315, EC 2.7.2.1). Catalysed by acetate kinase: CL2_07940.

[Tetrahydrofolate biosynthesis, GTP => THF (module M00126, partly present)]
1) GTP <=> Formamidopyrimidine nucleoside triphosphate. Reaction R00428 (CL2_30950), as in step 1 of module M00988.
2) Formamidopyrimidine nucleoside triphosphate <=> 2,5-Diaminopyrimidine nucleoside triphosphate. Reaction R05046 (CL2_30950), as in step 2 of module M00988.
3) 2,5-Diaminopyrimidine nucleoside triphosphate <=> 2,5-Diamino-6-(5'-triphosphoryl-3',4'-trihydroxy-2'-oxopentyl)-amino-4-oxopyrimidine. Reaction R05048 (CL2_30950), as in step 3 of module M00988.
4) 2,5-Diamino-6-(5'-triphosphoryl-3',4'-trihydroxy-2'-oxopentyl)-amino-4-oxopyrimidine <=> 7,8-Dihydroneopterin 3'-triphosphate. Reaction R04639 (CL2_30950), as in step 4 of module M00988.
5) 7,8-Dihydroneopterin 3'-triphosphate <=> Dihydroneopterin phosphate. Reaction R04638. No gene is listed for this step.
6) Dihydroneopterin phosphate <=> 7,8-Dihydroneopterin. Reaction R04621. No gene is listed for this step.
7) 7,8-Dihydroneopterin <=> 6-(Hydroxymethyl)-7,8-dihydropterin. 7,8-Dihydroneopterin <=> Glycolaldehyde + 6-(Hydroxymethyl)-7,8-dihydropterin (R03504, EC 4.1.2.25). Catalysed by dihydroneopterin aldolase / 2-amino-4-hydroxy-6-hydroxymethyldihydropteridine diphosphokinase: CL2_10190.
8) 6-(Hydroxymethyl)-7,8-dihydropterin <=> 6-Hydroxymethyl-7,8-dihydropterin diphosphate. ATP + 6-(Hydroxymethyl)-7,8-dihydropterin <=> AMP + 6-Hydroxymethyl-7,8-dihydropterin diphosphate (R03503, EC 2.7.6.3). Catalysed by dihydroneopterin aldolase / 2-amino-4-hydroxy-6-hydroxymethyldihydropteridine diphosphokinase: CL2_10190.
9) From the product of step 7: 6-(Hydroxymethyl)-7,8-dihydropterin <=> Dihydropteroate. 6-(Hydroxymethyl)-7,8-dihydropterin + 4-Aminobenzoate <=> Dihydropteroate + H2O (R03066, EC 2.5.1.15). Catalysed by dihydropteroate synthase: CL2_10180.
10) From the product of step 8: 6-Hydroxymethyl-7,8-dihydropterin diphosphate <=> Dihydropteroate. 6-Hydroxymethyl-7,8-dihydropterin diphosphate + 4-Aminobenzoate <=> Diphosphate + Dihydropteroate (R03067, EC 2.5.1.15). Catalysed by dihydropteroate synthase: CL2_10180.
11) Dihydropteroate <=> Dihydrofolate. ATP + Dihydropteroate + L-Glutamate <=> ADP + Orthophosphate + Dihydrofolate (R02237, EC 6.3.2.12, 6.3.2.17). Catalysed by dihydrofolate synthase / folylpolyglutamate synthase: CL2_10160, CL2_27030.
12) Dihydrofolate <=> Tetrahydrofolate. Tetrahydrofolate + NAD+ <=> Dihydrofolate + NADH + H+ (R00936, EC 1.5.1.3). Catalysed by dihydrofolate reductase: CL2_25800. Alternatively: Tetrahydrofolate + NADP+ <=> Dihydrofolate + NADPH + H+ (R00939, EC 1.5.1.3). Catalysed by dihydrofolate reductase: CL2_25800.

[Histidine biosynthesis, PRPP => histidine (module M00026, partly present)]
1) 5-Phospho-alpha-D-ribose 1-diphosphate <=> 1-(5-Phospho-D-ribosyl)-ATP. 1-(5-Phospho-D-ribosyl)-ATP + Diphosphate <=> ATP + 5-Phospho-alpha-D-ribose 1-diphosphate (R01071, EC 2.4.2.17). Catalysed by ATP phosphoribosyltransferase: CL2_12110; ATP phosphoribosyltransferase regulatory subunit: CL2_12100.
2) 1-(5-Phospho-D-ribosyl)-ATP <=> Phosphoribosyl-AMP. Reaction R04035. No gene is listed for this step.
3) Phosphoribosyl-AMP <=> 5-(5-Phospho-D-ribosylaminoformimino)-1-(5-phosphoribosyl)-imidazole-4-carboxamide. Phosphoribosyl-AMP + H2O <=> 5-(5-Phospho-D-ribosylaminoformimino)-1-(5-phosphoribosyl)-imidazole-4-carboxamide (R04037, EC 3.5.4.19). Catalysed by phosphoribosyl-AMP cyclohydrolase: CL2_12140.
4) 5-(5-Phospho-D-ribosylaminoformimino)-1-(5-phosphoribosyl)-imidazole-4-carboxamide <=> N-(5'-Phospho-D-1'-ribulosylformimino)-5-amino-1-(5''-phospho-D-ribosyl)-4-imidazolecarboxamide (R04640, EC 5.3.1.16). Catalysed by phosphoribosylformimino-5-aminoimidazole carboxamide ribotide isomerase: CL2_23430.
5) N-(5'-Phospho-D-1'-ribulosylformimino)-5-amino-1-(5''-phospho-D-ribosyl)-4-imidazolecarboxamide <=> D-erythro-1-(Imidazol-4-yl)glycerol 3-phosphate. N-(5'-Phospho-D-1'-ribulosylformimino)-5-amino-1-(5''-phospho-D-ribosyl)-4-imidazolecarboxamide + L-Glutamine <=> D-erythro-1-(Imidazol-4-yl)glycerol 3-phosphate + 1-(5'-Phosphoribosyl)-5-amino-4-imidazolecarboxamide + L-Glutamate (R04558, EC 4.3.2.10). Catalysed by imidazole glycerol-phosphate synthase subunit HisF: CL2_08190; imidazole glycerol-phosphate synthase subunit HisH: CL2_08200.
6) D-erythro-1-(Imidazol-4-yl)glycerol 3-phosphate <=> 3-(Imidazol-4-yl)-2-oxopropyl phosphate. D-erythro-1-(Imidazol-4-yl)glycerol 3-phosphate <=> 3-(Imidazol-4-yl)-2-oxopropyl phosphate + H2O (R03457, EC 4.2.1.19). Catalysed by imidazoleglycerol-phosphate dehydratase: CL2_12130.
7) 3-(Imidazol-4-yl)-2-oxopropyl phosphate <=> L-Histidinol phosphate. L-Histidinol phosphate + 2-Oxoglutarate <=> 3-(Imidazol-4-yl)-2-oxopropyl phosphate + L-Glutamate (R03243, EC 2.6.1.9). Catalysed by histidinol-phosphate aminotransferase: CL2_25760.
8) L-Histidinol phosphate <=> L-Histidinol. L-Histidinol phosphate + H2O <=> L-Histidinol + Orthophosphate (R03013, EC 3.1.3.15). Catalysed by histidinol-phosphatase (PHP family): CL2_01040, CL2_29510.
9) L-Histidinol <=> L-Histidinal. L-Histidinol + NAD+ <=> L-Histidinal + NADH + H+ (R03012, EC 1.1.1.23). Catalysed by histidinol dehydrogenase: CL2_12120.
10) L-Histidinal <=> L-Histidine. L-Histidinal + H2O + NAD+ <=> L-Histidine + NADH + H+ (R01163, EC 1.1.1.23). Catalysed by histidinol dehydrogenase: CL2_12120.

[De novo purine biosynthesis, PRPP + glutamine => IMP (module M00048, partly present)]
1) 5-Phospho-alpha-D-ribose 1-diphosphate + L-Glutamine <=> 5-Phosphoribosylamine. 5-Phosphoribosylamine + Diphosphate + L-Glutamate <=> L-Glutamine + 5-Phospho-alpha-D-ribose 1-diphosphate + H2O (R01072, EC 2.4.2.14). Catalysed by amidophosphoribosyltransferase: CL2_27320.
2) 5-Phosphoribosylamine <=> 5'-Phosphoribosylglycinamide. ATP + 5-Phosphoribosylamine + Glycine <=> ADP + Orthophosphate + 5'-Phosphoribosylglycinamide (R04144, EC 6.3.4.13). Catalysed by phosphoribosylamine---glycine ligase: CL2_17690.
3) 5'-Phosphoribosylglycinamide <=> 5'-Phosphoribosyl-N-formylglycinamide. 10-Formyltetrahydrofolate + 5'-Phosphoribosylglycinamide <=> Tetrahydrofolate + 5'-Phosphoribosyl-N-formylglycinamide (R04325, EC 2.1.2.2). Catalysed by phosphoribosylglycinamide formyltransferase 1: CL2_17680.
4) 5'-Phosphoribosyl-N-formylglycinamide <=> 2-(Formamido)-N1-(5'-phosphoribosyl)acetamidine. ATP + 5'-Phosphoribosyl-N-formylglycinamide + L-Glutamine + H2O <=> ADP + Orthophosphate + 2-(Formamido)-N1-(5'-phosphoribosyl)acetamidine + L-Glutamate (R04463, EC 6.3.5.3). Catalysed by phosphoribosylformylglycinamidine synthase: CL2_08640.
5) 2-(Formamido)-N1-(5'-phosphoribosyl)acetamidine <=> Aminoimidazole ribotide. ATP + 2-(Formamido)-N1-(5'-phosphoribosyl)acetamidine <=> ADP + Orthophosphate + Aminoimidazole ribotide (R04208, EC 6.3.3.1). Catalysed by phosphoribosylformylglycinamidine cyclo-ligase: CL2_17670.
6) Aminoimidazole ribotide <=> 5-Carboxyamino-1-(5-phospho-D-ribosyl)imidazole. Reaction R07404. No gene is listed for this step.
7) 5-Carboxyamino-1-(5-phospho-D-ribosyl)imidazole <=> 1-(5-Phospho-D-ribosyl)-5-amino-4-imidazolecarboxylate (R07405, EC 5.4.99.18). Catalysed by 5-(carboxyamino)imidazole ribonucleotide mutase: CL2_17650.
8) 1-(5-Phospho-D-ribosyl)-5-amino-4-imidazolecarboxylate <=> 1-(5'-Phosphoribosyl)-5-amino-4-(N-succinocarboxamide)-imidazole. ATP + 1-(5-Phospho-D-ribosyl)-5-amino-4-imidazolecarboxylate + L-Aspartate <=> ADP + Orthophosphate + 1-(5'-Phosphoribosyl)-5-amino-4-(N-succinocarboxamide)-imidazole (R04591, EC 6.3.2.6). Catalysed by phosphoribosylaminoimidazole-succinocarboxamide synthase: CL2_25020.
9) 1-(5'-Phosphoribosyl)-5-amino-4-(N-succinocarboxamide)-imidazole <=> 1-(5'-Phosphoribosyl)-5-amino-4-imidazolecarboxamide. Reaction R04559. No gene is listed for this step.
10) 1-(5'-Phosphoribosyl)-5-amino-4-imidazolecarboxamide <=> 1-(5'-Phosphoribosyl)-5-formamido-4-imidazolecarboxamide. 10-Formyltetrahydrofolate + 1-(5'-Phosphoribosyl)-5-amino-4-imidazolecarboxamide <=> Tetrahydrofolate + 1-(5'-Phosphoribosyl)-5-formamido-4-imidazolecarboxamide (R04560, EC 2.1.2.3). Catalysed by phosphoribosylaminoimidazolecarboxamide formyltransferase / IMP cyclohydrolase: CL2_09770.
11) 1-(5'-Phosphoribosyl)-5-formamido-4-imidazolecarboxamide <=> IMP. IMP + H2O <=> 1-(5'-Phosphoribosyl)-5-formamido-4-imidazolecarboxamide (R01127, EC 3.5.4.10). Catalysed by phosphoribosylaminoimidazolecarboxamide formyltransferase / IMP cyclohydrolase: CL2_09770; IMP cyclohydrolase: CL2_09760.

[Citrate cycle (TCA cycle, Krebs cycle) (module M00009, partly present)]
1) Acetyl-CoA + Oxaloacetate <=> Citrate. Reaction R00351 (CL2_25210, CL2_28290), as in step 1 of module M00010.
2) Citrate <=> Isocitrate. Reaction R01325 (CL2_10780), as in step 2 of module M00010. Then: Reaction R01900 (CL2_10780), as in step 2 of module M00010. Alternatively: Reaction R01324 (CL2_10780), as in step 2 of module M00010.
3) Isocitrate <=> 2-Oxoglutarate. Reaction R01899 (CL2_24360), as in step 3 of module M00010. Then: Reaction R00268 (CL2_24360), as in step 3 of module M00010. Alternatively: Reaction R00267 (CL2_24360), as in step 3 of module M00010.
4) 2-Oxoglutarate + Enzyme N6-(lipoyl)lysine => [Dihydrolipoyllysine-residue succinyltransferase] S-succinyldihydrolipoyllysine. Reaction R00621 then R03316 or R01700. No gene is listed for this step.
5) [Dihydrolipoyllysine-residue succinyltransferase] S-succinyldihydrolipoyllysine => Succinyl-CoA + Enzyme N6-(dihydrolipoyl)lysine. Reaction R02570. No gene is listed for this step.
6) Enzyme N6-(dihydrolipoyl)lysine <=> Enzyme N6-(lipoyl)lysine. Reaction R07618. No gene is listed for this step.
7) Succinyl-CoA <=> Succinate. Reaction R00405 or R00432 or R00727 or R10343. No gene is listed for this step.
8) Succinate <=> Fumarate. Quinone + Succinate <=> Hydroquinone + Fumarate (R02164, EC 1.3.5.1). Catalysed by succinate dehydrogenase flavoprotein subunit: CL2_03580.
9) Fumarate <=> (S)-Malate. (S)-Malate <=> Fumarate + H2O (R01082, EC 4.2.1.2). Catalysed by fumarate hydratase subunit alpha: CL2_00810; fumarate hydratase subunit beta: CL2_00800.
10) (S)-Malate <=> Oxaloacetate. Reaction R00342 or R00361. No gene is listed for this step.

[C5 isoprenoid biosynthesis, non-mevalonate pathway (module M00096, partly present)]
1) D-Glyceraldehyde 3-phosphate + Pyruvate <=> 1-Deoxy-D-xylulose 5-phosphate. Pyruvate + D-Glyceraldehyde 3-phosphate <=> 1-Deoxy-D-xylulose 5-phosphate + CO2 (R05636, EC 2.2.1.7). Catalysed by 1-deoxy-D-xylulose-5-phosphate synthase: CL2_03200, CL2_19290.
2) 1-Deoxy-D-xylulose 5-phosphate <=> 2-C-Methyl-D-erythritol 4-phosphate. 2-C-Methyl-D-erythritol 4-phosphate + NADP+ <=> 1-Deoxy-D-xylulose 5-phosphate + NADPH + H+ (R05688, EC 1.1.1.267). Catalysed by 1-deoxy-D-xylulose-5-phosphate reductoisomerase: CL2_02880.
3) 2-C-Methyl-D-erythritol 4-phosphate <=> 4-(Cytidine 5'-diphospho)-2-C-methyl-D-erythritol. 2-C-Methyl-D-erythritol 4-phosphate + CTP <=> 4-(Cytidine 5'-diphospho)-2-C-methyl-D-erythritol + Diphosphate (R05633, EC 2.7.7.60). Catalysed by 2-C-methyl-D-erythritol 4-phosphate cytidylyltransferase: CL2_07180.
4) 4-(Cytidine 5'-diphospho)-2-C-methyl-D-erythritol <=> 2-Phospho-4-(cytidine 5'-diphospho)-2-C-methyl-D-erythritol. 4-(Cytidine 5'-diphospho)-2-C-methyl-D-erythritol + ATP <=> 2-Phospho-4-(cytidine 5'-diphospho)-2-C-methyl-D-erythritol + ADP (R05634, EC 2.7.1.148). Catalysed by 4-diphosphocytidyl-2-C-methyl-D-erythritol kinase: CL2_20690.
5) 2-Phospho-4-(cytidine 5'-diphospho)-2-C-methyl-D-erythritol <=> 2-C-Methyl-D-erythritol 2,4-cyclodiphosphate. 2-Phospho-4-(cytidine 5'-diphospho)-2-C-methyl-D-erythritol <=> 2-C-Methyl-D-erythritol 2,4-cyclodiphosphate + CMP (R05637, EC 4.6.1.12). Catalysed by 2-C-methyl-D-erythritol 2,4-cyclodiphosphate synthase: CL2_26960.
6) 2-C-Methyl-D-erythritol 2,4-cyclodiphosphate <=> 1-Hydroxy-2-methyl-2-butenyl 4-diphosphate. 2-C-Methyl-D-erythritol 2,4-cyclodiphosphate + 2 Reduced ferredoxin <=> 1-Hydroxy-2-methyl-2-butenyl 4-diphosphate + H2O + 2 Oxidized ferredoxin (R08689, EC 1.17.7.1). Catalysed by (E)-4-hydroxy-3-methylbut-2-enyl-diphosphate synthase: CL2_02860. Alternatively: 1-Hydroxy-2-methyl-2-butenyl 4-diphosphate + H2O + Oxidized flavodoxin <=> 2-C-Methyl-D-erythritol 2,4-cyclodiphosphate + Reduced flavodoxin (R10859, EC 1.17.7.3). Catalysed by (E)-4-hydroxy-3-methylbut-2-enyl-diphosphate synthase: CL2_02860.
7) 1-Hydroxy-2-methyl-2-butenyl 4-diphosphate <=> Isopentenyl diphosphate. 1-Hydroxy-2-methyl-2-butenyl 4-diphosphate + 2 Reduced ferredoxin + 2 H+ <=> Isopentenyl diphosphate + 2 Oxidized ferredoxin + H2O (R05884, EC 1.17.7.4). Catalysed by 4-hydroxy-3-methylbut-2-en-1-yl diphosphate reductase: CL2_00350.
8) Isopentenyl diphosphate <=> Dimethylallyl diphosphate. Reaction R01123. No gene is listed for this step.

[Shikimate pathway, phosphoenolpyruvate + erythrose-4P => chorismate (module M00022, partly present)]
1) Phosphoenolpyruvate + D-Erythrose 4-phosphate <=> 2-Dehydro-3-deoxy-D-arabino-heptonate 7-phosphate. Phosphoenolpyruvate + D-Erythrose 4-phosphate + H2O <=> 2-Dehydro-3-deoxy-D-arabino-heptonate 7-phosphate + Orthophosphate (R01826, EC 2.5.1.54). Catalysed by 3-deoxy-7-phosphoheptulonate synthase: CL2_26650; 3-deoxy-7-phosphoheptulonate synthase: CL2_20330.
2) 2-Dehydro-3-deoxy-D-arabino-heptonate 7-phosphate <=> 3-Dehydroquinate. 2-Dehydro-3-deoxy-D-arabino-heptonate 7-phosphate <=> 3-Dehydroquinate + Orthophosphate (R03083, EC 4.2.3.4). Catalysed by 3-dehydroquinate synthase: CL2_07540.
3) 3-Dehydroquinate <=> 3-Dehydroshikimate. 3-Dehydroquinate <=> 3-Dehydroshikimate + H2O (R03084, EC 4.2.1.10). Catalysed by 3-dehydroquinate dehydratase I: CL2_11840.
4) 3-Dehydroshikimate <=> Shikimate. Reaction R02413. No gene is listed for this step.
5) Shikimate <=> Shikimate 3-phosphate. ATP + Shikimate <=> ADP + Shikimate 3-phosphate (R02412, EC 2.7.1.71). Catalysed by shikimate kinase: CL2_01960, CL2_11900.
6) Shikimate 3-phosphate <=> 5-O-(1-Carboxyvinyl)-3-phosphoshikimate. Phosphoenolpyruvate + Shikimate 3-phosphate <=> Orthophosphate + 5-O-(1-Carboxyvinyl)-3-phosphoshikimate (R03460, EC 2.5.1.19). Catalysed by 3-phosphoshikimate 1-carboxyvinyltransferase: CL2_16560.
7) 5-O-(1-Carboxyvinyl)-3-phosphoshikimate <=> Chorismate. 5-O-(1-Carboxyvinyl)-3-phosphoshikimate <=> Chorismate + Orthophosphate (R01714, EC 4.2.3.5). Catalysed by chorismate synthase: CL2_26800.

[Riboflavin biosynthesis, plants and bacteria, GTP => riboflavin/FMN/FAD (module M00125, partly present)]
1) GTP <=> 2,5-Diamino-6-(5-phospho-D-ribosylamino)pyrimidin-4(3H)-one. GTP + 4 H2O <=> Formate + 2,5-Diamino-6-(5-phospho-D-ribosylamino)pyrimidin-4(3H)-one + 2 Orthophosphate (R00425, EC 3.5.4.25). Catalysed by GTP cyclohydrolase II: CL2_25270.
2) 2,5-Diamino-6-(5-phospho-D-ribosylamino)pyrimidin-4(3H)-one <=> 5-Amino-6-(5'-phosphoribosylamino)uracil. Reaction R03459. No gene is listed for this step.
3) 5-Amino-6-(5'-phosphoribosylamino)uracil <=> 5-Amino-6-(5'-phospho-D-ribitylamino)uracil. Reaction R03458. No gene is listed for this step.
4) 5-Amino-6-(5'-phospho-D-ribitylamino)uracil <=> 5-Amino-6-(1-D-ribitylamino)uracil. Reaction R07280. No gene is listed for this step.
5) New starting compound: D-Ribulose 5-phosphate <=> L-3,4-Dihydroxybutan-2-one 4-phosphate. D-Ribulose 5-phosphate <=> L-3,4-Dihydroxybutan-2-one 4-phosphate + Formate (R07281, EC 4.1.99.12). Catalysed by 3,4-dihydroxy 2-butanone 4-phosphate synthase / GTP cyclohydrolase II: CL2_25270.
6) 5-Amino-6-(1-D-ribitylamino)uracil + L-3,4-Dihydroxybutan-2-one 4-phosphate <=> 6,7-Dimethyl-8-(D-ribityl)lumazine. 5-Amino-6-(1-D-ribitylamino)uracil + L-3,4-Dihydroxybutan-2-one 4-phosphate <=> 6,7-Dimethyl-8-(D-ribityl)lumazine + 2 H2O + Orthophosphate (R04457, EC 2.5.1.78). Catalysed by 6,7-dimethyl-8-ribityllumazine synthase: CL2_25280.
7) 6,7-Dimethyl-8-(D-ribityl)lumazine <=> Riboflavin. 2 6,7-Dimethyl-8-(D-ribityl)lumazine <=> Riboflavin + 5-Amino-6-(1-D-ribitylamino)uracil (R00066, EC 2.5.1.9). Catalysed by riboflavin synthase: CL2_25260.
8) Riboflavin <=> FMN. ATP + Riboflavin <=> ADP + FMN (R00549, EC 2.7.1.26). Catalysed by riboflavin kinase / FMN adenylyltransferase: CL2_02750.
9) FMN <=> FAD. ATP + FMN <=> Diphosphate + FAD (R00161, EC 2.7.7.2). Catalysed by riboflavin kinase / FMN adenylyltransferase: CL2_02750.

[Thiamine biosynthesis, prokaryotes, AIR (+ DXP/tyrosine) => TMP/TPP (module M00127, partly present)]
1) Sulfur-carrier protein <=> Adenylyl-[sulfur-carrier protein]. Reaction R07459. No gene is listed for this step.
2) Adenylyl-[sulfur-carrier protein] <=> Thiocarboxy-[sulfur-carrier protein]. [Enzyme]-S-sulfanylcysteine + Adenylyl-[sulfur-carrier protein] + Reduced acceptor <=> AMP + Thiocarboxy-[sulfur-carrier protein] + [Enzyme]-cysteine + Acceptor (R07461, EC 2.8.1.4). Catalysed by tRNA uracil 4-sulfurtransferase: CL2_11410.
3) New starting compound: L-Tyrosine <=> Iminoglycine. L-Tyrosine + S-Adenosyl-L-methionine + Reduced acceptor <=> Iminoglycine + 4-Cresol + 5'-Deoxyadenosine + L-Methionine + Acceptor (R10246, EC 4.1.99.19). Catalysed by 2-iminoacetate synthase: CL2_17530, CL2_21490.
